One subsystem of EL (cumbof/muODE), a genome-scale metabolic model of an organism or community that the file does not name: 35 reactions and 5 genes.

- ATP + CoA + Butyrate → H+ + AMP + PPi + Butyryl-CoA in the cytosol. Butanoate:CoA ligase (AMP-forming) (EC 6.2.1.2, 6.2.1.3), encoded by CP001726_1_1704 or CP001726_1_1815 or CP001726_1_1828 or CP001726_1_2874.
- ATP + CoA + Palmitate → H+ + AMP + PPi + Palmitoyl-CoA in the cytosol. Palmitate:CoA ligase (AMP-forming) (EC 6.2.1.2, 6.2.1.3), encoded by CP001726_1_1704 or CP001726_1_1815 or CP001726_1_1828 or CP001726_1_2874.
- ATP + CoA + Ferulate → H+ + AMP + PPi + Feruloyl-CoA in the cytosol. Ferulate:CoA ligase (AMP-forming) (EC 6.2.1.34), encoded by CP001726_1_1815 or CP001726_1_1828 or CP001726_1_1850 or CP001726_1_2874.
- ATP + CoA + (E)-Cinnamate → H+ + AMP + PPi + Cinnamoyl-CoA in the cytosol. trans-Cinnamate:CoA ligase (AMP-forming) (EC 6.2.1.-, 6.2.1.12), encoded by CP001726_1_1815 or CP001726_1_1828.
- ATP + CoA + fa1 → AMP + PPi + fa1coa in the cytosol. FACOAL140(ISO) (EC 6.2.1.2, 6.2.1.3), encoded by CP001726_1_1704 or CP001726_1_1815 or CP001726_1_1828 or CP001726_1_2874.
- ATP + CoA + fa4 → AMP + PPi + fa4coa in the cytosol. FACOAL150(anteiso) (EC 6.2.1.2, 6.2.1.3), encoded by CP001726_1_1704 or CP001726_1_1815 or CP001726_1_1828 or CP001726_1_2874.
- ATP + CoA + fa3 → AMP + PPi + fa3coa in the cytosol. FACOAL150(ISO) (EC 6.2.1.2, 6.2.1.3), encoded by CP001726_1_1704 or CP001726_1_1815 or CP001726_1_1828 or CP001726_1_2874.
- ATP + CoA + fa6 → AMP + PPi + fa6coa in the cytosol. FACOAL160(ISO) (EC 6.2.1.2, 6.2.1.3), encoded by CP001726_1_1704 or CP001726_1_1815 or CP001726_1_1828 or CP001726_1_2874.
- ATP + CoA + fa12 → AMP + PPi + fa12coa in the cytosol. FACOAL170(anteiso) (EC 6.2.1.2, 6.2.1.3), encoded by CP001726_1_1704 or CP001726_1_1815 or CP001726_1_1828 or CP001726_1_2874.
- ATP + CoA + fa11 → AMP + PPi + fa11coa in the cytosol. FACOAL170(ISO) (EC 6.2.1.2, 6.2.1.3), encoded by CP001726_1_1704 or CP001726_1_1815 or CP001726_1_1828 or CP001726_1_2874.
- ATP + CoA + Myristic acid → H+ + AMP + PPi + Myristoyl-CoA in the cytosol. acyl-coenzyme A ligase (EC 6.2.1.2, 6.2.1.3), encoded by CP001726_1_1704 or CP001726_1_1815 or CP001726_1_1828 or CP001726_1_2874.
- ATP [cytosol] + CoA [cytosol] + H+ [extracellular space] + Decanoate [extracellular space] → 2 H+ [cytosol] + AMP [cytosol] + PPi [cytosol] + Decanoyl-CoA [cytosol]. fatty-acid-CoA ligase (decanoate transport via vectoral Co-A coupling) (EC 6.2.1.2, 6.2.1.3), encoded by CP001726_1_1704 or CP001726_1_1815 or CP001726_1_1828 or CP001726_1_2874.
- ATP [cytosol] + CoA [cytosol] + H+ [extracellular space] + ddca [extracellular space] → 2 H+ [cytosol] + AMP [cytosol] + PPi [cytosol] + Lauroyl-CoA [cytosol]. fatty-acid-CoA ligase (dodecanoate transport via vectoral Co-A coupling) (EC 6.2.1.2, 6.2.1.3), encoded by CP001726_1_1704 or CP001726_1_1815 or CP001726_1_1828 or CP001726_1_2874.
- ATP [cytosol] + CoA [cytosol] + H+ [extracellular space] + Myristic acid [extracellular space] → 2 H+ [cytosol] + AMP [cytosol] + PPi [cytosol] + Myristoyl-CoA [cytosol]. fatty-acid-CoA ligase (tetradecanoate transport via vectoral Co-A coupling) (EC 6.2.1.2, 6.2.1.3), encoded by CP001726_1_1704 or CP001726_1_1815 or CP001726_1_1828 or CP001726_1_2874.
- ATP [cytosol] + CoA [cytosol] + H+ [extracellular space] + tetradecenoate [extracellular space] → H+ [cytosol] + AMP [cytosol] + PPi [cytosol] + Tetradecenoyl-CoA [cytosol]. fatty-acid-CoA ligase (tetradecenoate transport via vectoral Co-A coupling) (EC 6.2.1.2, 6.2.1.3), encoded by CP001726_1_1704 or CP001726_1_1815 or CP001726_1_1828 or CP001726_1_2874.
- ATP [cytosol] + CoA [cytosol] + H+ [extracellular space] + Palmitate [extracellular space] → 2 H+ [cytosol] + AMP [cytosol] + PPi [cytosol] + Palmitoyl-CoA [cytosol]. fatty-acid-CoA ligase (hexadecanoate transport via vectoral Co-A coupling) (EC 6.2.1.2, 6.2.1.3), encoded by CP001726_1_1704 or CP001726_1_1815 or CP001726_1_1828 or CP001726_1_2874.
- ATP [cytosol] + CoA [cytosol] + H+ [extracellular space] + hexadecenoate [extracellular space] → H+ [cytosol] + AMP [cytosol] + PPi [cytosol] + Hexadecenoyl-CoA [cytosol]. fatty-acid-CoA ligase (hexadecenoate transport via vectoral Co-A coupling) (EC 6.2.1.2, 6.2.1.3), encoded by CP001726_1_1704 or CP001726_1_1815 or CP001726_1_1828 or CP001726_1_2874.
- ATP [cytosol] + CoA [cytosol] + H+ [extracellular space] + ocdca [extracellular space] → 2 H+ [cytosol] + AMP [cytosol] + PPi [cytosol] + strcoa [cytosol]. fatty-acid-CoA ligase (octadecanoate transport via vectoral Co-A coupling) (EC 6.2.1.2, 6.2.1.3), encoded by CP001726_1_1704 or CP001726_1_1815 or CP001726_1_1828 or CP001726_1_2874.
- ATP [cytosol] + CoA [cytosol] + H+ [extracellular space] + octadecenoate [extracellular space] → H+ [cytosol] + AMP [cytosol] + PPi [cytosol] + Octadecenoyl-CoA [cytosol]. fatty-acid-CoA ligase (octadecenoate transport via vectoral Co-A coupling) (EC 6.2.1.2, 6.2.1.3), encoded by CP001726_1_1704 or CP001726_1_1815 or CP001726_1_1828 or CP001726_1_2874.
- ATP [cytosol] + CoA [cytosol] + H+ [extracellular space] + Hexanoate [extracellular space] → 2 H+ [cytosol] + AMP [cytosol] + PPi [cytosol] + Hexanoyl-CoA [cytosol]. fatty-acid-CoA ligase (hexanoate transport via vectoral Co-A coupling) (EC 6.2.1.2, 6.2.1.3), encoded by CP001726_1_1704 or CP001726_1_1815 or CP001726_1_1828 or CP001726_1_2874.
- ATP [cytosol] + CoA [cytosol] + H+ [extracellular space] + octanoate [extracellular space] → 2 H+ [cytosol] + AMP [cytosol] + PPi [cytosol] + Octanoyl-CoA [cytosol]. fatty-acid-CoA ligase (octanoate transport via vectoral Co-A coupling) (EC 6.2.1.2, 6.2.1.3), encoded by CP001726_1_1704 or CP001726_1_1815 or CP001726_1_1828 or CP001726_1_2874.
- ATP + CoA + octanoate → H+ + AMP + PPi + Octanoyl-CoA in the cytosol. octanoyl-CoA ligase (EC 6.2.1.2, 6.2.1.3), encoded by CP001726_1_1704 or CP001726_1_1815 or CP001726_1_1828 or CP001726_1_2874.
- ATP + CoA + octadecynoate → AMP + PPi + Octadecynoyl-CoA in the cytosol. fatty-acid--CoA ligase (octadecynoate) (EC 6.2.1.2, 6.2.1.3), encoded by CP001726_1_1704 or CP001726_1_1815 or CP001726_1_1828 or CP001726_1_2874.
- ATP + CoA + ocdca → H+ + AMP + PPi + strcoa in the cytosol. acyl-coenzyme A ligase (EC 6.2.1.2, 6.2.1.3), encoded by CP001726_1_1704 or CP001726_1_1815 or CP001726_1_1828 or CP001726_1_2874.
- ATP + CoA + ddca → H+ + AMP + PPi + Lauroyl-CoA in the cytosol. acyl-coenzyme A ligase (EC 6.2.1.2, 6.2.1.3), encoded by CP001726_1_1704 or CP001726_1_1815 or CP001726_1_1828 or CP001726_1_2874.
- ATP + CoA + Decanoate → H+ + AMP + PPi + Decanoyl-CoA in the cytosol. fatty-acid--CoA ligase (decanoate), peroxisomal (EC 6.2.1.2, 6.2.1.3), encoded by CP001726_1_1704 or CP001726_1_1815 or CP001726_1_1828 or CP001726_1_2874.
- ATP + CoA + Fatty acid (Iso-C16:1) ⇌ H+ + AMP + PPi + Iso-C16:1 CoA in the cytosol. fatty-acid--CoA ligase (Iso-C16:1) (EC 6.2.1.2, 6.2.1.3), encoded by CP001726_1_1704 or CP001726_1_1815 or CP001726_1_1828 or CP001726_1_2874.
- ATP + CoA + Fatty acid (Anteiso-C17:1) ⇌ H+ + AMP + PPi + Anteiso-C17:1 CoA in the cytosol. fatty-acid--CoA ligase (anteiso-C17:1) (EC 6.2.1.2, 6.2.1.3), encoded by CP001726_1_1704 or CP001726_1_1815 or CP001726_1_1828 or CP001726_1_2874.
- ATP + CoA + Fatty acid (Iso-C17:1) ⇌ H+ + AMP + PPi + Iso-C17:1 CoA in the cytosol. fatty-acid--CoA ligase (Iso-C17:1) (EC 6.2.1.2, 6.2.1.3), encoded by CP001726_1_1704 or CP001726_1_1815 or CP001726_1_1828 or CP001726_1_2874.
- ATP + CoA + fa1 → AMP + PPi + Iso-C14:0 CoA in the cytosol. fatty-acid--CoA ligase (Iso-C14:0) (EC 6.2.1.2, 6.2.1.3), encoded by CP001726_1_1704 or CP001726_1_1815 or CP001726_1_1828 or CP001726_1_2874.
- ATP + CoA + fa4 → AMP + PPi + Anteiso-C15:0 CoA in the cytosol. fatty-acid--CoA ligase (anteiso-C15:0) (EC 6.2.1.2, 6.2.1.3), encoded by CP001726_1_1704 or CP001726_1_1815 or CP001726_1_1828 or CP001726_1_2874.
- ATP + CoA + fa3 → AMP + PPi + Iso-C15:0 CoA in the cytosol. fatty-acid--CoA ligase (Iso-C15:0) (EC 6.2.1.2, 6.2.1.3), encoded by CP001726_1_1704 or CP001726_1_1815 or CP001726_1_1828 or CP001726_1_2874.
- ATP + CoA + fa6 → AMP + PPi + Iso-C16:0 CoA in the cytosol. fatty-acid--CoA ligase (Iso-C16:0) (EC 6.2.1.2, 6.2.1.3), encoded by CP001726_1_1704 or CP001726_1_1815 or CP001726_1_1828 or CP001726_1_2874.
- ATP + CoA + fa11 → AMP + PPi + Iso-C17:0 CoA in the cytosol. fatty-acid--CoA ligase (Iso-C17:0) (EC 6.2.1.2, 6.2.1.3), encoded by CP001726_1_1704 or CP001726_1_1815 or CP001726_1_1828 or CP001726_1_2874.
- ATP + CoA + Oleate → H+ + AMP + PPi + cis-octadec-9-enoyl-coa in the cytosol. acyl coa transferase (c18:1(c9)) (EC 6.2.1.2, 6.2.1.3), encoded by CP001726_1_1704 or CP001726_1_1815 or CP001726_1_1828 or CP001726_1_2874.

Genes: CP001726_1_1704, CP001726_1_1815, CP001726_1_1828, CP001726_1_2874, CP001726_1_1850

Subsystem: 6-gingerol analog biosynthesis (engineered)